Gut microbiome atlas model msp_0208: Selenocompound metabolism
Organism: [Ruminococcus] sp. Marseille-P328 & Blautia sp. 2789STDY5608844 & sp. 2789STDY5608844 (metagenomic species pangenome msp_0208)
8 reactions.
The model file names no subsystems; reactions are grouped by the subsystem or pathway that their identifiers have in BiGG, VMH, KEGG or MetaCyc, so a group may be only a fragment of its pathway.

- H2O + Selenomethionine ⇌ NH3 + 2-Oxobutyrate + Methaneselenol in the cytosol. Selenomethionine methanethiol-lyase (deaminating) (EC 4.4.1.11), no gene assigned.
- ATP + Selenate ⇌ PPi + Adenylylselenate in the cytosol. ATP:sulfate adenylyltransferase (EC 2.7.7.4), no gene assigned.
- Selenocysteine + O-Succinylhomoserine ⇌ Succinate + H+ + Selenocystathionine in the cytosol. O-Succinyl-L-homoserine succinate-lyase (adding cysteine) (EC 2.5.1.48), no gene assigned.
- H2O + Selenocystathionine → NH3 + Pyruvate + Selenohomocysteine in the cytosol. Selenocystathionine L-homocysteine-lyase (deaminating) (EC 4.4.1.8), no gene assigned.
- Selenocysteine + O-Phosphorylhomoserine ⇌ Phosphate + H+ + Selenocystathionine in the cytosol. O-Phosphorylhomoserine succinate-lyase (adding cysteine) (EC 2.5.1.48), no gene assigned.
- 3 NADPH + 3 H+ + Selenite → 3 H2O + 3 NADP + Selenide in the cytosol. Hydrogen selenide:NADP+ oxidoreductase (EC 1.8.1.-), no gene assigned.
- H2O + ATP + Selenide ⇌ Phosphate + AMP + 2 H+ + Selenophosphate in the cytosol. ATP:selenide, water phosphotransferase (EC 2.7.9.3), no gene assigned.
- 2 H+ + Selenophosphate + L-Seryl-tRNA(Sec) ⇌ Phosphate + L-Selenocysteinyl-tRNA(Sec) in the cytosol. selenocysteine synthase (EC 2.9.1.1), no gene assigned.